# Cardiolipin Biosynthesis CL(18:3(9Z,12Z,15Z)/22:0/22:0/22:0) (SMP0082159, PW083175)

Organism: Arabidopsis thaliana
Category: Metabolite Pathway / Metabolic

## Summary
Cardiolipin (CL) is an important component of the inner mitochondrial membrane, and it is essential for the optimal function of numerous enzymes that are involved in mitochondrial energy metabolism (Wikipedia). Cardiolipin biosynthesis occurs mainly in the mitochondria. All membrane-localized enzymes are coloured dark green in the image. First, dihydroxyacetone phosphate (or glycerone phosphate) from glycolysis is used by the chloroplastic enzyme glycerol-3-phosphate dehydrogenase [NAD(+)] to synthesize sn-glycerol 3-phosphate. Second, the mitochondrial enzyme glycerol-3-phosphate acyltransferase esterifies an acyl-group to the sn-1 position of sn-glycerol 3-phosphate to form 1-acyl-sn-glycerol 3-phosphate (lysophosphatidic acid or LPA). Third, the enzyme 1-acyl-sn-glycerol-3-phosphate acyltransferase converts LPA into phosphatidic acid (PA or 1,2-diacyl-sn-glycerol 3-phosphate) by esterifying an acyl-group to the sn-2 position of the glycerol backbone. PA is then transferred to the inner mitochondrial membrane to continue cardiolipin synthesis. Fourth, magnesium-dependent phosphatidate cytidylyltransferase catalyzes the conversion of PA into CDP-diacylglycerol. Fifth, CDP-diacylglycerol--glycerol-3-phosphate 3-phosphatidyltransferase synthesizes phosphatidylglycerophosphate (PGP). Sixth, phosphatidylglycerophosphatase and protein-tyrosine phosphatase dephosphorylates PGP to form phosphatidylglycerol (PG). Last, cardiolipin synthase catalyzes the synthesis of cardiolipin by transferring a phosphatidyl group from a second CDP-diacylglycerol to PG. It requires a divalent metal cation cofactor.

## Proteins
Cardiolipin synthase (CMP-forming), mitochondrial (CLS, Q93YW7); Phosphatidate cytidylyltransferase 1 (CDS1, O04928); 1-acyl-sn-glycerol-3-phosphate acyltransferase 3 (LPAT3, Q9SYC8); Putative dual specificity protein phosphatase DSP8 (AT2G35680, Q9ZQP1); glycerol-3-phosphate acyltransferase 1 (GPAT1, Q9SHJ5); CDP-diacylglycerol--glycerol-3-phosphate 3-phosphatidyltransferase 1, chloroplastic (PGP1, O80952); Glycerol-3-phosphate dehydrogenase [NAD(+)] 1, chloroplastic (DHAPRD, Q9SCX9)

## Metabolites
CDP-DG(18:3(9Z,12Z,15Z)/22:0); CDP-DG(22:0/22:0); CL(18:3(9Z,12Z,15Z)/22:0/22:0/22:0); Coenzyme A; Cytidine monophosphate; Cytidine triphosphate; Dihydroxyacetone phosphate; Docosanoyl-CoA; Glycerol 3-phosphate; Hydrogen Ion; LPA(18:3(9Z,12Z,15Z)/0:0); NAD; NADH; PA(18:3(9Z,12Z,15Z)/22:0); PG(18:3(9Z,12Z,15Z)/22:0); PGP(18:3(9Z,12Z,15Z)/22:0); Phosphate; Pyrophosphate; Water; alpha-Linolenoyl-CoA

## Steps
1. NADH + Dihydroxyacetone phosphate + Hydrogen Ion => NAD + Glycerol 3-phosphate; catalyst: Glycerol-3-phosphate dehydrogenase [NAD(+)], chloroplastic (DHAPRD)
2. alpha-Linolenoyl-CoA + Glycerol 3-phosphate => Coenzyme A + LPA(18:3(9Z,12Z,15Z)/0:0); catalyst: glycerol-3-phosphate acyltransferase 1 (GPAT1)
3. Docosanoyl-CoA + LPA(18:3(9Z,12Z,15Z)/0:0) => Coenzyme A + PA(18:3(9Z,12Z,15Z)/22:0); catalyst: 1-acyl-sn-glycerol-3-phosphate acyltransferase 3 (LPAT3)
4. Transport: PA(18:3(9Z,12Z,15Z)/22:0) [Mitochondrial Outer Membrane] => PA(18:3(9Z,12Z,15Z)/22:0) [Mitochondrial Inner Membrane]
5. Cytidine triphosphate + PA(18:3(9Z,12Z,15Z)/22:0) => CDP-DG(18:3(9Z,12Z,15Z)/22:0) + Pyrophosphate; catalyst: Phosphatidate cytidylyltransferase 1 (CDS1); EC 2.7.7.41
6. CDP-DG(18:3(9Z,12Z,15Z)/22:0) + Glycerol 3-phosphate => Cytidine monophosphate + PGP(18:3(9Z,12Z,15Z)/22:0); catalyst: CDP-diacylglycerol--glycerol-3-phosphate 3-phosphatidyltransferase 1, chloroplastic (PGP1); EC 2.7.8.5
7. Water + PGP(18:3(9Z,12Z,15Z)/22:0) => PG(18:3(9Z,12Z,15Z)/22:0) + Phosphate; catalyst: Putative dual specificity protein phosphatase DSP8 (AT2G35680)
8. PG(18:3(9Z,12Z,15Z)/22:0) + CDP-DG(22:0/22:0) => Cytidine monophosphate + CL(18:3(9Z,12Z,15Z)/22:0/22:0/22:0); catalyst: Cardiolipin synthase (CMP-forming), mitochondrial (CLS)

## Linked pathways
Glycolysis via Dihydroxyacetone phosphate

## References
PMID 22409430, PMID 22303259, PMID 9628582, PMID 27862469, PMID 14593172, PMID 12897259, PMID 11130712, PMID 14993207, PMID 9085581, PMID 12068104, PMID 10617197